One subsystem of SRR9274601.asm1 (Gibbons-Lab/2021_microbiome_course_data), a genome-scale metabolic model of an organism or community that the file does not name: 5 reactions and 3 genes.
The model file names no subsystems; reactions are grouped by the subsystem or pathway that their identifiers have in BiGG, VMH, KEGG or MetaCyc, so a group may be only a fragment of its pathway.

reaction | equation | compartment | EC | gene rule | PMID
Hydroxymethylpyrimidine kinase (CTP) | 4-Amino-5-hydroxymethyl-2-methylpyrimidine + CTP => 4-Amino-2-methyl-5-phosphomethylpyrimidine + CDP + H+ | cytosol | - | k141_117_54 | -
Hydroxymethylpyrimidine kinase (UTP) | 4-Amino-5-hydroxymethyl-2-methylpyrimidine + UTP => 4-Amino-2-methyl-5-phosphomethylpyrimidine + H+ + UDP | cytosol | - | k141_117_54 | -
Hydroxymethylpyrimidine kinase (GTP) | 4-Amino-5-hydroxymethyl-2-methylpyrimidine + GTP => 4-Amino-2-methyl-5-phosphomethylpyrimidine + GDP + H+ | cytosol | - | k141_117_54 | -
5,10-methylenetetrahydrofolate reductase (FADH2) | Flavin adenine dinucleotide reduced + H+ + 5,10-Methylenetetrahydrofolate => 5-Methyltetrahydrofolate + Flavin adenine dinucleotide oxidized | cytosol | 1.7.99.5 | k141_43_56 | -
Phosphopantothenate-cysteine ligase | D-4'-Phosphopantothenate + CTP + L-Cysteine => N-((R)-4-Phosphopantothenoyl)-L-cysteine + CDP + H+ + Phosphate | cytosol | 6.3.2.5 | k141_205_6 | -

Subsystem: Vitamins and Cofactor Biosynthesis